One subsystem of EMBL GEMs Eubacterium limosum ATCC 8486, a genome-scale metabolic model of Eubacterium limosum ATCC 8486: 9 reactions and 15 genes.
The model file names no subsystems; reactions are grouped by the subsystem or pathway that their identifiers have in BiGG, VMH, KEGG or MetaCyc, so a group may be only a fragment of its pathway.

- NADP+ + D-Serine <=> 2-Aminomalonate semialdehyde + H+ + NADPH in the cytosol. D-serine dehydrogenase, encoded by B2M23_RS12775 [WP_038354045_1].
- NADP+ + L-Serine <=> 2-Aminomalonate semialdehyde + H+ + NADPH in the cytosol. L-serine dehydrogenase (EC 1.1.1.276), encoded by B2M23_RS12775 [WP_038354045_1].
- ATP + (R)-Glycerate => D-Glycerate 2-phosphate + ADP + H+ in the cytosol. Glycerate kinase (EC 2.7.1.31), encoded by B2M23_RS19715 [WP_038351341_1] or B2M23_RS18230 [WP_038351790_1].
- 3-Phospho-D-glycerate + NAD+ => 3-Phosphohydroxypyruvate + H+ + NADH in the cytosol. Phosphoglycerate dehydrogenase (EC 1.1.1.95), encoded by B2M23_RS01225 [WP_013378867_1] or B2M23_RS00270 [WP_038350819_1] or B2M23_RS02575 [WP_038353221_1] or B2M23_RS10810 [WP_038353564_1].
- 3-Phosphohydroxypyruvate + L-Glutamate => 2-Oxoglutarate + O-Phospho-L-serine in the cytosol. Phosphoserine transaminase (EC 2.6.1.52), encoded by serC [WP_038350820_1].
- H2O + O-Phospho-L-serine => Phosphate + L-Serine in the cytosol. Phosphoserine phosphatase (L-serine) (EC 3.1.3.3), encoded by B2M23_RS19325 [WP_013380838_1].
- L-Serine + 5,6,7,8-Tetrahydrofolate <=> Glycine + H2O + 5,10-Methylenetetrahydrofolate in the cytosol. Glycine hydroxymethyltransferase, reversible (EC 2.1.2.1), encoded by B2M23_RS12055 [WP_038352165_1] or B2M23_RS10175 [WP_038352610_1].
- L-Serine => Ammonium + Pyruvate in the cytosol. L-serine deaminase (EC 4.3.1.19), encoded by ilvA [WP_038351807_1] or (sdaAA [WP_038352564_1] and sdaAB [WP_038352565_1]).
- D-Serine => Ammonium + Pyruvate in the cytosol. D-serine deaminase (EC 4.3.1.18), encoded by B2M23_RS00500 [WP_038350853_1].

Subsystem: Glycine and Serine Metabolism